485.9947 (emmamglass/PATHGENN): Fatty Acid Degradation
Organism: Neisseria gonorrhoeae
6 reactions and 8 genes.
The model file names no subsystems; reactions are grouped by the subsystem or pathway that their identifiers have in BiGG, VMH, KEGG or MetaCyc, so a group may be only a fragment of its pathway.
The model names genes by KEGG entries, such as sphz:E3D81_05400. These are probably homologs, not this organism's own genes.

reaction | equation | compartment | EC | gene rule | PMID
Butanoyl-CoA:oxygen 2-oxidoreductase | Butyryl-CoA + FAD ⇌ Crotonyl-CoA + FADH2 | cytosol | 1.3.3.6, 1.3.8.1, 1.3.99.- | sphz:E3D81_05400 or fnu:FN1424 | -
Probable Enoyl-Coa Hydratase/Isomerase | H2O + Crotonyl-CoA ⇌ (S)-3-Hydroxybutyryl-CoA | cytosol | 4.2.1.-, 4.2.1.17, 4.2.1.55 | dex:HWD60_13890 | -
Lauroyl-CoA:(acceptor) 2,3-oxidoreductase | (2E)-Dodecenoyl-CoA + FADH2 → Lauroyl-CoA + FAD | cytosol | 1.3.3.6, 1.3.99.-, 1.3.99.13 | sphz:E3D81_05400 | -
Octanoyl-CoA:oxygen 2-oxidoreductase | (2E)-Octenoyl-CoA + FADH2 → Octanoyl-CoA + FAD | cytosol | 1.3.3.6, 1.3.99.-, 1.3.99.13 | sphz:E3D81_05400 | -
Decanoyl-CoA:(acceptor) 2,3-oxidoreductase | (2E)-Decenoyl-CoA + FADH2 → Decanoyl-CoA + FAD | cytosol | 1.3.3.6, 1.3.99.-, 1.3.99.13 | sphz:E3D81_05400 | -
primary_alcohol:NAD+ oxidoreductase | 1-Alcohol + NAD ⇌ NADH + H+ + RCHO | cytosol | 1.1.1.1, 1.1.1.71 | kpn:KPN_pKPN5p08257 or ngk:NGK_1317 or ngo:NGO1442 or nmz:NMBNZ0533_1293 or std:SPPN_10495 | -

Genes: sphz:E3D81_05400, fnu:FN1424, dex:HWD60_13890, kpn:KPN_pKPN5p08257, ngk:NGK_1317, ngo:NGO1442, nmz:NMBNZ0533_1293, std:SPPN_10495